Transport, extracellular in an organism or community that the file does not name
Subsystem of MegaModel for ASV00325;seqs=72251;samples=398 from 1 members (ModelSEED/MicrobiomeNotebooks), a genome-scale metabolic model of an organism or community that the file does not name. It holds 5 reactions and 4 genes.
The model file names no subsystems; reactions are grouped by the subsystem or pathway that their identifiers have in BiGG, VMH, KEGG or MetaCyc, so a group may be only a fragment of its pathway.

1. Benzamide diffusion extracellular to periplasm (BZAMtex)
   Benzamide [extracellular space] <=> Benzamide [periplasm]

2. cholesterol diffusion extracellular to periplasm (CHSTEROLtex)
   cholesterol [extracellular space] <=> cholesterol [periplasm]

3. Hydrolysis of Glycylleucine (GLYLEUHYDROc), EC 3.4.11.2
   Glycylleucine + H2O <=> Glycine + L-leucine  (cytosol)
   Genes: ADH74_RS03180 or ADH74_RS15805 or ADH74_RS06405 or ADH74_RS19925

4. Hydrolysis of Prolylglycine (GLYPROPRO1c), EC 3.4.13.18
   Glycylproline + H2O <=> L-proline + Glycine  (cytosol)
   Genes: ADH74_RS03180 or ADH74_RS15805 or ADH74_RS19925 or ADH74_RS06405

5. Pyridoxal 5-phosphate diffusion extracellular to periplasm (PYDX5Ptex)
   Pyridoxal 5-phosphate [extracellular space] <=> Pyridoxal 5-phosphate [periplasm]

Genes: ADH74_RS03180, ADH74_RS15805, ADH74_RS06405, ADH74_RS19925